One subsystem of AGORA2 Staphylococcus aureus M1126, a genome-scale metabolic model of Staphylococcus aureus M1126, version 2.01: 184 reactions and 147 genes (part 2 of 2).

88. Glycyl-L-phenylalanine transport via ABC system
   ATP [cytosol] + Glycylphenylalanine [extracellular space] + H2O [cytosol] => ADP [cytosol] + Glycylphenylalanine [cytosol] + H+ [cytosol] + phosphate [cytosol]
   Genes: (WW7_RS08545 or WW7_RS08525) or (WW7_RS08555 or WW7_RS08515) or (WW7_RS08520 or WW7_RS08540) or WW7_RS15875 or (WW7_RS08530 or WW7_RS08535 or WW7_RS04940)

89. Glycyl-L-proline transport via ABC system
   ATP [cytosol] + Glycylproline [extracellular space] + H2O [cytosol] => ADP [cytosol] + Glycylproline [cytosol] + H+ [cytosol] + phosphate [cytosol]
   Genes: (WW7_RS08545 or WW7_RS08525) or (WW7_RS08555 or WW7_RS08515) or (WW7_RS08540 or WW7_RS08520) or WW7_RS15875 or (WW7_RS04940 or WW7_RS08535 or WW7_RS08530)

90. Glycyl-L-tyrosine transport via ABC system
   ATP [cytosol] + Glycyl-L-tyrosine [extracellular space] + H2O [cytosol] => ADP [cytosol] + Glycyl-L-tyrosine [cytosol] + H+ [cytosol] + phosphate [cytosol]
   Genes: (WW7_RS08545 or WW7_RS08525) or (WW7_RS08515 or WW7_RS08555) or (WW7_RS08520 or WW7_RS08540) or WW7_RS15875 or (WW7_RS08530 or WW7_RS08535 or WW7_RS04940)

91. Glycine Reversible Transport via Proton Symport
   Glycine [extracellular space] + H+ [extracellular space] <=> Glycine [cytosol] + H+ [cytosol]
   Genes: 1169266.3.1533_7.peg or 1169266.3.2290_7.peg

92. H2O Transport via Diffusion
   H2O [extracellular space] <=> H2O [cytosol]

93. h2s transport (diffusion)
   Hydrogen sulfide [extracellular space] <=> Hydrogen sulfide [cytosol]

94. Heme transport via ABC system, EC 3.6.3.41
   ATP [cytosol] + H2O [cytosol] + Protoheme [extracellular space] => ADP [cytosol] + H+ [cytosol] + Protoheme [cytosol] + phosphate [cytosol]
   Genes: WW7_RS14465 and WW7_RS14470 and (WW7_RS14475 or WW7_RS04345)

95. Mercury (Hg+2) ABC transporter
   ATP [cytosol] + H2O [cytosol] + Hg2+ [cytosol] => ADP [cytosol] + H+ [cytosol] + Hg2+ [extracellular space] + phosphate [cytosol]
   Genes: WW7_RS16320

96. L-isoleucine reversible transport via proton symport
   H+ [extracellular space] + L-isoleucine [extracellular space] <=> H+ [cytosol] + L-isoleucine [cytosol]
   Genes: WW7_RS10415 or WW7_RS04695 or WW7_RS05270

97. Transport of L-Isoleucine  via Sodium Symport
   L-isoleucine [extracellular space] + Sodium [extracellular space] => L-isoleucine [cytosol] + Sodium [cytosol]
   Genes: 1169266.3.1246_27.peg

98. Inosine Transport in via Proton Symport, Reversible
   H+ [extracellular space] + Inosine [extracellular space] <=> H+ [cytosol] + Inosine [cytosol]
   Genes: WW7_RS06440

99. Lactose transport via PEP:Pyr PTS, EC 2.8.3.1
   Lactose [extracellular space] + Phosphoenolpyruvate [cytosol] => Lactose 6-phosphate [cytosol] + Pyruvate [cytosol]
   Genes: WW7_RS14540 or WW7_RS14545 or WW7_RS14540

100. L-leucine reversible transport via proton symport
   H+ [extracellular space] + L-leucine [extracellular space] <=> H+ [cytosol] + L-leucine [cytosol]
   Genes: WW7_RS10415 or WW7_RS04695 or WW7_RS05270

101. Transport of L-Leucine via Sodium Symport
   L-leucine [extracellular space] + Sodium [extracellular space] => L-leucine [cytosol] + Sodium [cytosol]
   Genes: 1169266.3.1246_27.peg

102. L-lysine transport out via proton antiport (cytoplasm to extracellular)
   H+ [extracellular space] + L-lysine [cytosol] => H+ [cytosol] + L-lysine [extracellular space]
   Genes: WW7_RS07830

103. L-Lactate Reversible Transport via Proton Symport
   H+ [extracellular space] + L-lactate [extracellular space] <=> H+ [cytosol] + L-lactate [cytosol]
   Genes: WW7_RS15385 or WW7_RS04315

104. na1[c]/malate symporter
   L-malate [extracellular space] + Sodium [extracellular space] <=> L-malate [cytosol] + Sodium [cytosol]
   Genes: WW7_RS17000

105. L-malate reversible transport via proton symport
   H+ [extracellular space] + L-malate [extracellular space] <=> H+ [cytosol] + L-malate [cytosol]
   Genes: WW7_RS17000

106. maltohexaose transport via ABC system
   ATP [cytosol] + H2O [cytosol] + Maltohexaose [extracellular space] => ADP [cytosol] + H+ [cytosol] + Maltohexaose [cytosol] + phosphate [cytosol]
   Genes: WW7_RS04835 or WW7_RS04840 or WW7_RS04825 or WW7_RS04830

107. Maltotriose transport via ABC system, EC 3.6.3
   ATP [cytosol] + H2O [cytosol] + maltotriose [extracellular space] => ADP [cytosol] + H+ [cytosol] + maltotriose [cytosol] + phosphate [cytosol]
   Genes: WW7_RS04840 and WW7_RS04835 and WW7_RS04825 and WW7_RS04830

108. maltose transport via ABC system, EC 3.6.3.19
   ATP [cytosol] + H2O [cytosol] + Maltose [extracellular space] => ADP [cytosol] + H+ [cytosol] + Maltose [cytosol] + phosphate [cytosol]
   Genes: WW7_RS04825 or WW7_RS04825 or (WW7_RS04840 and WW7_RS04835 and WW7_RS04830)

109. maltose transport via PEP:Pyr PTS
   Maltose [extracellular space] + Phosphoenolpyruvate [cytosol] => Maltose 6-phosphate [cytosol] + Pyruvate [cytosol]
   Genes: WW7_RS04965 and unknown gene and WW7_RS08805 and WW7_RS04965

110. Mannose-6-phosphate transport via phosphate antiport
   D-Mannose 6-phosphate [extracellular space] + 2 phosphate [cytosol] => D-Mannose 6-phosphate [cytosol] + 2 phosphate [extracellular space]
   Genes: WW7_RS04865

111. mannose transport via ABC transporter
   ATP [cytosol] + H2O [cytosol] + D-Mannose [extracellular space] => ADP [cytosol] + H+ [cytosol] + D-Mannose [cytosol] + phosphate [cytosol]

112. D-mannose transport via PEP:Pyr PTS
   D-Mannose [extracellular space] + Phosphoenolpyruvate [cytosol] => D-Mannose 6-phosphate [cytosol] + Pyruvate [cytosol]
   Genes: WW7_RS08805 and WW7_RS16740 and WW7_RS16740 and unknown gene and WW7_RS16740

113. L-methionyl-L-alanine transport via ABC system
   ATP [cytosol] + H2O [cytosol] + L-methionyl-L-alanine [extracellular space] => ADP [cytosol] + H+ [cytosol] + L-methionyl-L-alanine [cytosol] + phosphate [cytosol]
   Genes: (WW7_RS08525 or WW7_RS08545) or (WW7_RS08555 or WW7_RS08515) or (WW7_RS08540 or WW7_RS08520) or WW7_RS15875 or (WW7_RS04940 or WW7_RS08535 or WW7_RS08530)

114. D-methionine transport via ABC system
   ATP [cytosol] + H2O [cytosol] + D-Methionine [extracellular space] => ADP [cytosol] + H+ [cytosol] + D-Methionine [cytosol] + phosphate [cytosol]
   Genes: unknown gene and (WW7_RS07900 or WW7_RS05900) and (WW7_RS05895 or WW7_RS07895)

115. L-methionine S-oxide transport via ABC system
   ATP [cytosol] + H2O [cytosol] + L-Methionine Sulfoxide [extracellular space] => ADP [cytosol] + H+ [cytosol] + L-Methionine Sulfoxide [cytosol] + phosphate [cytosol]
   Genes: (WW7_RS07895 or WW7_RS05895) and (WW7_RS05900 or WW7_RS07900) and unknown gene

116. L-methionine R-oxide transport via ABC system
   ATP [cytosol] + H2O [cytosol] + L-methionine-R-sulfoxide [extracellular space] => ADP [cytosol] + H+ [cytosol] + L-methionine-R-sulfoxide [cytosol] + phosphate [cytosol]
   Genes: (WW7_RS07895 or WW7_RS05895) and (WW7_RS05900 or WW7_RS07900) and unknown gene

117. L-methionine transport via ABC system
   ATP [cytosol] + H2O [cytosol] + L-methionine [extracellular space] => ADP [cytosol] + H+ [cytosol] + L-methionine [cytosol] + phosphate [cytosol]
   Genes: 1169266.3.2533_28.peg or 1169266.3.2535_26.peg or 1169266.3.382_23.peg or 1169266.3.383_24.peg or 1169266.3.735_23.peg or 1169266.3.736_24.peg

118. L-methionine reversible transport via proton symport
   H+ [extracellular space] + L-methionine [extracellular space] <=> H+ [cytosol] + L-methionine [cytosol]
   Genes: 1169266.3.2178.peg

119. Menaquinone Secretion/ Uptake (Menaquinone 8)
   Menaquinone 8 [cytosol] <=> Menaquinone 8 [extracellular space]

120. mannitol transport via PEP:Pyr PTS
   D-Mannitol [extracellular space] + Phosphoenolpyruvate [cytosol] => D-Mannitol 1-phosphate [cytosol] + Pyruvate [cytosol]
   Genes: WW7_RS14330 and unknown gene and WW7_RS14330 and WW7_RS14340 and WW7_RS08805

121. manganese transport via ABC system, EC 3.6.3.35
   ATP [cytosol] + H2O [cytosol] + Mn2+ [extracellular space] => ADP [cytosol] + H+ [cytosol] + Mn2+ [cytosol] + phosphate [cytosol]
   Genes: WW7_RS06990 and WW7_RS06980 and unknown gene and WW7_RS06985

122. manganese transport in via proton symport
   H+ [extracellular space] + Mn2+ [extracellular space] => H+ [cytosol] + Mn2+ [cytosol]
   Genes: WW7_RS08910

123. Menaquinone 7 secretion
   Menaquinone 7 [cytosol] => Menaquinone 7 [extracellular space]

124. Nicotinic acid transport by proton symport reversible
   H+ [cytosol] + Nicotinate [cytosol] <=> H+ [extracellular space] + Nicotinate [extracellular space]

125. sodium transport out via proton antiport
   H+ [extracellular space] + Sodium [cytosol] => H+ [cytosol] + Sodium [extracellular space]
   Genes: (WW7_RS15740 or WW7_RS06970 or WW7_RS08625) or ((WW7_RS15740 or WW7_RS06970 or WW7_RS08625) and WW7_RS15055)

126. Nicotinamide transport by proton symport reversible
   H+ [cytosol] + Nicotinamide [cytosol] <=> H+ [extracellular space] + Nicotinamide [extracellular space]

127. Transport of Ammonium ion, EC 3.2.1.18
   Ammonium [extracellular space] <=> Ammonium [cytosol]

128. nickel transport via ABC system, EC 3.6.3.24
   ATP [cytosol] + H2O [cytosol] + nickel [extracellular space] => ADP [cytosol] + H+ [cytosol] + nickel [cytosol] + phosphate [cytosol]
   Genes: WW7_RS17015

129. nitrate transport in via proton symport
   H+ [extracellular space] + Nitrate [extracellular space] => H+ [cytosol] + Nitrate [cytosol]
   Genes: WW7_RS15485

130. nitrate transport in via nitrite antiport
   Nitrite [cytosol] + Nitrate [extracellular space] => Nitrite [extracellular space] + Nitrate [cytosol]
   Genes: 1169266.3.2240_15.peg

131. O2 transport in via diffusion
   O2 [extracellular space] => O2 [cytosol]

132. Lead (Pb+2) ABC transporter
   ATP [cytosol] + H2O [cytosol] + Lead [cytosol] => ADP [cytosol] + H+ [cytosol] + Lead [extracellular space] + phosphate [cytosol]
   Genes: WW7_RS16320

133. pimelate transport via diffusion, reversible
   Pimelate [extracellular space] <=> Pimelate [cytosol]

134. phosphate transport via ABC system, EC 3.6.3.27
   ATP [cytosol] + H2O [cytosol] + phosphate [extracellular space] => ADP [cytosol] + H+ [cytosol] + 2 phosphate [cytosol]
   Genes: WW7_RS10320 and WW7_RS10325 and WW7_RS10310 and WW7_RS10315

135. PIt6b irreversible
   H+ [extracellular space] + phosphate [extracellular space] => H+ [cytosol] + phosphate [cytosol]
   Genes: WW7_RS07145

136. PIt7ir
   3 Sodium [extracellular space] + phosphate [extracellular space] => 3 Sodium [cytosol] + phosphate [cytosol]
   Genes: WW7_RS04290

137. Pantothenate sodium symporter
   Sodium [extracellular space] + (R)-Pantothenate [extracellular space] => Sodium [cytosol] + (R)-Pantothenate [cytosol]
   Genes: 1169266.3.1770_1.peg

138. Diphosphate export via proton symport
   H+ [cytosol] + Diphosphate [cytosol] => H+ [extracellular space] + Diphosphate [extracellular space]
   Genes: WW7_RS07145

139. Transport of Proline via Pat4
   L-proline [extracellular space] <=> L-proline [cytosol]
   Genes: WW7_RS06700

140. L proline transport in via proton symport
   H+ [extracellular space] + L-proline [extracellular space] => H+ [cytosol] + L-proline [cytosol]
   Genes: WW7_RS06700

141. Na+/Proline-L Symporter
   Sodium [extracellular space] + L-proline [extracellular space] => Sodium [cytosol] + L-proline [cytosol]
   Genes: WW7_RS13155

142. Putrescine-ABC transport, EC 3.6.3.31
   ATP [cytosol] + H2O [cytosol] + Putrescine [extracellular space] => ADP [cytosol] + H+ [cytosol] + phosphate [cytosol] + Putrescine [cytosol]
   Genes: WW7_RS08890 and unknown gene and WW7_RS08885 and WW7_RS08880 and unknown genes and WW7_RS08895

143. riboflavin transport in via proton symport reversible
   H+ [extracellular space] + Riboflavin [extracellular space] <=> H+ [cytosol] + Riboflavin [cytosol]
   Genes: WW7_RS10780

144. salicin transport via PEP:Pyr PTS
   Phosphoenolpyruvate [cytosol] + Salicin [extracellular space] => Pyruvate [cytosol] + Salicin 6-phosphate [cytosol]
   Genes: unknown genes and WW7_RS08805 and unknown gene

145. D sorbitol transport via PEPPyr PTS
   Phosphoenolpyruvate [cytosol] + D-glucitol [extracellular space] => Pyruvate [cytosol] + D-Sorbitol 6-phosphate [cytosol]
   Genes: unknown genes and WW7_RS08805

146. L-serine reversible transport via proton symport
   H+ [extracellular space] + L-serine [extracellular space] <=> H+ [cytosol] + L-serine [cytosol]
   Genes: WW7_RS15735 or WW7_RS11800

147. Siroheme transport via ABC system
   ATP [cytosol] + H2O [cytosol] + Siroheme [extracellular space] => ADP [cytosol] + H+ [cytosol] + phosphate [cytosol] + Siroheme [cytosol]

148. sulfate transport in via proton symport
   H+ [extracellular space] + sulfate [extracellular space] <=> H+ [cytosol] + sulfate [cytosol]

149. spermidine transport via ABC system, EC 3.6.3.31
   ATP [cytosol] + H2O [cytosol] + Spermidine [extracellular space] => ADP [cytosol] + H+ [cytosol] + phosphate [cytosol] + Spermidine [cytosol]
   Genes: WW7_RS08890 and unknown gene and WW7_RS08880 and WW7_RS08885 and unknown genes and WW7_RS08895

150. succinate transport via proton symport
   H+ [extracellular space] + Succinate [extracellular space] <=> H+ [cytosol] + Succinate [cytosol]

151. sucrose transport via PEP:Pyr PTS, EC 2.7.1.69
   Phosphoenolpyruvate [cytosol] + Sucrose [extracellular space] => Pyruvate [cytosol] + Sucrose 6-phosphate [cytosol]
   Genes: WW7_RS08805 and WW7_RS15440 and WW7_RS15440 and unknown gene

152. Thymidine Transport in via Proton Symport Reversible
   H+ [extracellular space] + Thymidine [extracellular space] <=> H+ [cytosol] + Thymidine [cytosol]
   Genes: WW7_RS06440

153. Thymidine Transport in via Sodium Symport
   Sodium [extracellular space] + Thymidine [extracellular space] => Sodium [cytosol] + Thymidine [cytosol]
   Genes: WW7_RS05305

154. thiamine transport via ABC system
   ATP [cytosol] + H2O [cytosol] + Thiamin [extracellular space] => ADP [cytosol] + H+ [cytosol] + phosphate [cytosol] + Thiamin [cytosol]
   Genes: unknown gene and WW7_RS08765 and WW7_RS08760

155. Trimethylamine N-oxide transport via proton symport, reversible
   H+ [extracellular space] + Trimethylamine N-oxide [extracellular space] <=> H+ [cytosol] + Trimethylamine N-oxide [cytosol]

156. Trimethylamine transport via proton symport, reversible
   H+ [extracellular space] + trimethylamine [extracellular space] <=> H+ [cytosol] + trimethylamine [cytosol]

157. trehalose transport via PEP:Pyr PTS, EC 2.7.1.69
   Phosphoenolpyruvate [cytosol] + Trehalose [extracellular space] => Pyruvate [cytosol] + alpha,alpha-Trehalose 6-phosphate [cytosol]
   Genes: WW7_RS05950 and WW7_RS08805 and unknown gene and WW7_RS05950

158. uracil transport in via proton symport
   H+ [extracellular space] + uracil [extracellular space] => H+ [cytosol] + uracil [cytosol]
   Genes: WW7_RS09375

159. Urea Transport via Facilitate Diffusion
   Urea [extracellular space] <=> Urea [cytosol]
   Genes: WW7_RS14990

160. Uridine Transport in via Proton Symport Reversible
   H+ [extracellular space] + Uridine [extracellular space] <=> H+ [cytosol] + Uridine [cytosol]
   Genes: WW7_RS06440

161. Uridine Transport in via Sodium Symport
   Sodium [extracellular space] + Uridine [extracellular space] => Sodium [cytosol] + Uridine [cytosol]
   Genes: WW7_RS05305

162. L-valine reversible transport via proton symport
   H+ [extracellular space] + L-valine [extracellular space] <=> H+ [cytosol] + L-valine [cytosol]
   Genes: WW7_RS05270 or WW7_RS10415 or WW7_RS04695

163. L-Valine Transport in via Sodium Symport
   Sodium [extracellular space] + L-valine [extracellular space] => Sodium [cytosol] + L-valine [cytosol]
   Genes: 1169266.3.1246_27.peg

164. xanthine transport in via proton symport
   H+ [extracellular space] + Xanthine [extracellular space] => H+ [cytosol] + Xanthine [cytosol]
   Genes: 1169266.3.334.peg

165. zinc transport via ABC system, EC 3.6.3.5
   ATP [cytosol] + H2O [cytosol] + Zinc [extracellular space] => ADP [cytosol] + H+ [cytosol] + phosphate [cytosol] + Zinc [cytosol]
   Genes: WW7_RS11130 and WW7_RS11125 and unknown gene

166. Major Facilitator (Mfs) Tcdb:2.A.18.6.3
   L-glutamate [extracellular space] + Sodium [extracellular space] => L-glutamate [cytosol] + Sodium [cytosol]
   Genes: WW7_RS15275

167. Free Diffusion
   formaldehyde [extracellular space] <=> formaldehyde [cytosol]

168. Major Facilitator(MFS) TCDB:2.A.1.14.6
   Chloride [extracellular space] <=> Chloride [cytosol]

169. Adenosylcobalamin transport via ABC system
   Adenosylcobalamin [extracellular space] + ATP [cytosol] + H2O [cytosol] => Adenosylcobalamin [cytosol] + ADP [cytosol] + H+ [cytosol] + phosphate [cytosol]
   Genes: 1169266.3.2030_55.peg or 1169266.3.532_55.peg

170. Release of B12 by SIMPle Diffusion
   Adenosylcobalamin [cytosol] => Adenosylcobalamin [extracellular space]

171. Cob(1)alamin transport via ABC system, EC 3.6.3.33
   ATP [cytosol] + Cob(I)alamin [extracellular space] + H2O [cytosol] => ADP [cytosol] + Cob(I)alamin [cytosol] + H+ [cytosol] + phosphate [cytosol]

172. Cobalamin secretion
   Cob(I)alamin [cytosol] => Cob(I)alamin [extracellular space]

173. Copper transport via ABC system, EC 3.6.3.4
   ATP [cytosol] + Cu2+ [extracellular space] + H2O [cytosol] => ADP [cytosol] + Cu2+ [cytosol] + H+ [cytosol] + phosphate [cytosol]
   Genes: WW7_RS16320

174. Copper export via ATPase, EC 3.6.3, 3.6.3.4
   ATP [cytosol] + Cu2+ [cytosol] + H2O [cytosol] => ADP [cytosol] + Cu2+ [extracellular space] + H+ [cytosol] + phosphate [cytosol]
   Genes: WW7_RS16320

175. Transport of L-Histidine by Y+ Transporter
   L-histidine [cytosol] <=> L-histidine [extracellular space]
   Genes: 1169266.3.2168_16.peg

176. L histidine transport in via proton symport
   H+ [extracellular space] + L-histidine [extracellular space] => H+ [cytosol] + L-histidine [cytosol]

177. H+/K+ Gastric/Non-Gastric P-ATPase And ABC ATPase, EC 3.6.3.10, 3.6.3.12
   ATP [cytosol] + H2O [cytosol] + potassium [extracellular space] => ADP [cytosol] + H+ [extracellular space] + potassium [cytosol] + phosphate [cytosol]
   Genes: (WW7_RS13960 or WW7_RS04160) or (WW7_RS13965 or WW7_RS04155) or (WW7_RS13955 or WW7_RS04165)

178. potassium transport via uniport reversible (facilitated diffusion)
   potassium [extracellular space] <=> potassium [cytosol]

179. potassium proton antiporter irreversible
   H+ [extracellular space] + potassium [cytosol] => H+ [cytosol] + potassium [extracellular space]
   Genes: WW7_RS08825

180. ammonium transport out via K+ antiport
   potassium [cytosol] + Ammonium [extracellular space] => potassium [extracellular space] + Ammonium [cytosol]
   Genes: WW7_RS13770

181. magnesium transport via ABC system, EC 3.6.3.2
   ATP [cytosol] + H2O [cytosol] + magnesium [extracellular space] => ADP [cytosol] + H+ [cytosol] + magnesium [cytosol] + phosphate [cytosol]

182. magnesium transport in/out via permease (no H+)
   magnesium [cytosol] <=> magnesium [extracellular space]
   Genes: WW7_RS15435 or WW7_RS15285

183. D-ribose transport out via ABC system
   ATP [cytosol] + H2O [cytosol] + D-ribose [cytosol] => ADP [cytosol] + H+ [cytosol] + phosphate [cytosol] + D-ribose [extracellular space]
   Genes: unknown genes and WW7_RS05095

184. D-ribose transport via ABC system, EC 3.6.3.17
   ATP [cytosol] + H2O [cytosol] + D-ribose [extracellular space] => ADP [cytosol] + H+ [cytosol] + phosphate [cytosol] + D-ribose [cytosol]
   Genes: unknown genes and WW7_RS05095) or WW7_RS05100

Subsystem: Transport, extracellular